One subsystem of Path2Models BMID000000142143, a genome-scale metabolic model of Chlamydia trachomatis L2/25667R: 10 reactions and 10 genes.
The model assigns no subsystems; reactions are grouped by the KEGG pathway of their KEGG reaction, so a group may be only a fragment of its pathway. Arrows are two-way because the pipeline did not curate directions.

reaction | equation | compartment | EC | gene rule | PMID
ATP:FMN adenylyltransferase | H(+) + ATP + flavin mononucleotide ⇌ diphosphate(3-) + FAD | intracellular | 2.7.7.2 | L225667R_00094 or MetaCyc_GJU4_97_MONOMER | -
GTP 7,8-8,9-dihydrolase (diphosphate-forming) | 3 H2O + GTP ⇌ 2 H(+) + diphosphate(3-) + formate + 2,5-diamino-4-hydroxy-6-(5-phosphonatoribosylamino)pyrimidine(3-) | intracellular | 3.5.4.25 | L225667R_00773 or MetaCyc_GJU4_772_MONOMER | -
2,5-Diamino-6-hydroxy-4-(5-phosphoribosylamino)-pyrimidine 2-aminohydrolase | H(+) + H2O + 2,5-diamino-4-hydroxy-6-(5-phosphonatoribosylamino)pyrimidine(3-) ⇌ NH4(+) + 5-amino-6-(5-phospho-D-ribosylamino)uracil | intracellular | 3.5.4.26 | L225667R_00772 or MetaCyc_GJU4_771_MONOMER | -
5-amino-6-(5-phosphoribitylamino)uracil:NADP+ 1'-oxidoreductase | H(+) + 5-amino-6-(5-phospho-D-ribosylamino)uracil + NADPH ⇌ 5-amino-6-(5-phospho-D-ribitylamino)uracil + NADP(+) | intracellular | 1.1.1.193 | L225667R_00772 or MetaCyc_GJU4_771_MONOMER | -
R07280 | 5-amino-6-(D-ribitylamino)uracil + phosphate ⇌ 5-amino-6-(5-phospho-D-ribitylamino)uracil + H2O | intracellular | 3.1.3.- | - | -
D-ribulose 5-phosphate formate-lyase (L-3,4-dihydroxybutan-2-one 4-phosphate-forming) | H(+) + 1-deoxy-L-glycero-tetrulose 4-phosphate + formate ⇌ D-ribulose 5-phosphate(2-) | intracellular | 4.1.99.12 | L225667R_00773 or MetaCyc_GJU4_772_MONOMER | -
ATP:riboflavin 5'-phosphotransferase | H(+) + flavin mononucleotide + ADP ⇌ riboflavin + ATP | intracellular | 2.7.1.26 | L225667R_00094 or MetaCyc_GJU4_97_MONOMER | -
6,7-Dimethyl-8-(1-D-ribityl)lumazine:6,7-dimethyl-8-(1-D-ribityl)lumazine 2,3-butanediyltransferase | H(+) + riboflavin + 5-amino-6-(D-ribitylamino)uracil ⇌ H(+) + 2 6,7-dimethyl-8-(1-D-ribityl)lumazine | intracellular | 2.5.1.9 | L225667R_00421 or MetaCyc_GJU4_427_MONOMER | -
5-amino-6-(D-ribitylamino)uracil butanedionetransferase | H(+) + 6,7-dimethyl-8-(1-D-ribityl)lumazine + 2 H2O + phosphate ⇌ H(+) + 1-deoxy-L-glycero-tetrulose 4-phosphate + 5-amino-6-(D-ribitylamino)uracil | intracellular | 2.5.1.78, 2.5.1.9 | L225667R_00774 or MetaCyc_GJU4_773_MONOMER | -
CTP:riboflavin 5'-phosphotransferase | H(+) + CDP + flavin mononucleotide ⇌ riboflavin + CTP(3-) | intracellular | 2.7.1.161 | L225667R_00094 | -

Genes: L225667R_00773, MetaCyc_GJU4_772_MONOMER, L225667R_00094, MetaCyc_GJU4_97_MONOMER, L225667R_00772, MetaCyc_GJU4_771_MONOMER, L225667R_00774, MetaCyc_GJU4_773_MONOMER, L225667R_00421, MetaCyc_GJU4_427_MONOMER

Subsystem: Riboflavin metabolism